Pathway: Nitrogen cycle - Pseudomonas aeruginosa YL84
KEGG pathway paeg01310
Organism: Pseudomonas aeruginosa YL84 (Prokaryotes > Bacteria > other Gammaproteobacteria > Pseudomonas)
The steps and any description are KEGG's general ones. This genome's genes are matched to them by orthology.
Class: Pathway map

Denitrification, nitrate => nitrogen (module M00529, complete in this genome):
1. Nitrate => Nitrite. Nitrite + Acceptor + H2O <=> Nitrate + Reduced acceptor (R00798, EC 1.7.99.-). Catalysed by nitrate reductase / nitrite oxidoreductase, alpha subunit: AI22_28150; nitrate reductase / nitrite oxidoreductase, beta subunit: narH (AI22_28145); assimilatory nitrate reductase catalytic subunit: AI22_16885; nitrate reductase gamma subunit: AI22_28135; nitrate reductase (cytochrome): AI22_13930; nitrate reductase (cytochrome), electron transfer subunit: AI22_13925.
- Alternative to step 1: Nitrate => Nitrite. 2 Ferrocytochrome + Nitrate <=> 2 Ferricytochrome + Nitrite + H2O (R03071, EC 1.9.6.1). Catalysed by nitrate reductase (cytochrome): AI22_13930.
2. Nitrite => Nitric oxide. Nitric oxide + H2O + Ferricytochrome c <=> Nitrite + Ferrocytochrome c + H+ (R00783, EC 1.7.2.1). Catalysed by nitrite reductase (NO-forming) / hydroxylamine reductase: AI22_01285. Alternatively: Nitric oxide + H2O + Oxidized azurin <=> Nitrite + Reduced azurin + H+ (R00785, EC 1.7.2.1). Catalysed by nitrite reductase (NO-forming) / hydroxylamine reductase: AI22_01285.
3. Nitric oxide => Nitrous oxide. 2 Nitric oxide + 2 Ferrocytochrome c + 2 H+ <=> Nitrous oxide + 2 Ferricytochrome c + H2O (R00294, EC 1.7.2.5). Catalysed by nitric oxide reductase subunit C: AI22_01265; nitric oxide reductase subunit B: AI22_01260.
4. Nitrous oxide => Nitrogen. Nitrogen + 2 Ferricytochrome c + H2O <=> Nitrous oxide + 2 Ferrocytochrome c + 2 H+ (R02804, EC 1.7.2.4). Catalysed by nitrous-oxide reductase: AI22_25530.

Dissimilatory nitrate reduction, nitrate => ammonia (module M00530, partly present):
1. Nitrate => Nitrite. Reaction R00798 (AI22_28150, narH, AI22_16885, AI22_28135, AI22_13930, AI22_13925), as in step 1 of module M00529. Alternatively: Nitrate + Hydroquinone <=> Nitrite + Quinone + H2O (R09497, EC 1.7.5.1). Catalysed by nitrate reductase / nitrite oxidoreductase, alpha subunit: AI22_28150; nitrate reductase / nitrite oxidoreductase, beta subunit: narH; nitrate reductase gamma subunit: AI22_28135. Alternatively: Reaction R03071 (AI22_13930), as in the alternative to step 1 of module M00529.
2. Nitrite => Ammonia. Ammonia + 3 NAD+ + 2 H2O <=> Nitrite + 3 NADH + 3 H+ (R00787, EC 1.7.1.4). Catalysed by nitrite reductase [NAD(P)H] small subunit: AI22_16890.

Modules complete in this genome:
- Denitrification, nitrate => nitrogen (M00529)
